One subsystem of AGORA 1.03 Fusobacterium periodonticum 1_1_41FAA, a genome-scale metabolic model of Fusobacterium periodonticum 1_1_41FAA: 14 reactions and 18 genes.

reaction | equation | compartment | EC | gene rule | PMID
acetate kinase | acetate + ATP <-> Acetyl phosphate + ADP | cytosol | 2.7.2.1, 2.7.2.15 | 469621.3.peg.707 | -
phosphotransacetylase | Acetyl-CoA + phosphate <-> Acetyl phosphate + CoA | cytosol | 2.3.1.8 | 469621.3.peg.705 | -
alcohol dehydrogenase (glycerol) | D-Glyceraldehyde + H+ + NADH <-> Glycerol + NAD+ | cytosol | 1.1.1.21, 1.1.1.72 | 469621.3.peg.1998 | -
alcohol dehydrogenase (butanol) | butanol + NAD+ <-> Butanal + H+ + NADH | cytosol | 1.1.1, 1.1.1.- | - | -
Dihydroxyacetone phosphotransferase | glycerone + Phosphoenolpyruvate -> Dihydroxyacetone phosphate + pyruvate | cytosol | 2.7.1.121 | 469621.3.peg.2261 and 469621.3.peg.2262 and 469621.3.peg.2263 | -
D-Lactate Dehydrogenase | (R)-lactate + NAD+ <-> H+ + NADH + pyruvate | cytosol | 1.1.1.28 | 469621.3.peg.2052 or 469621.3.peg.942 | -
pyruvate formate lyase | CoA + pyruvate -> Acetyl-CoA + Formate | cytosol | 2.3.1.54 | 469621.3.peg.1022 and 469621.3.peg.1023 | -
Acetyl-CoA:carbon-dioxide ligase (ADP-forming) | Acetyl-CoA + Carboxybiotin-carboxyl-carrier protein -> Holocarboxylase (biotin covalent bound to Lys residue of apoC) + Malonyl-CoA | cytosol | - | (469621.3.peg.1305 and 469621.3.peg.1306) or 469621.3.peg.626 | -
Pyruvate-flavodoxin oxidoreductase (EC 1.2.7.-) | Acetyl-CoA + CO2 + Reduced ferredoxin <-> CoA + Oxidized ferredoxin + H+ + pyruvate | cytosol | - | 469621.3.peg.1566 or 469621.3.peg.708 | -
Lactaldehyde Dehydrogenase | H2O + (S)-lactaldehyde + NAD+ -> 2 H+ + (S)-lactate + NADH | cytosol | 1.2.1.22 | 469621.3.peg.2060 | -
D-Lactate dehydrogenase irreversible | 2 Ferricytochrome c + (R)-lactate -> 2 Ferrocytochrome C + 2 H+ + pyruvate | cytosol | - | 469621.3.peg.2052 or 469621.3.peg.942 | -
Hydroxyacylglutathione Hydrolase | H2O + (R)-S-lactoylglutathionate(1-) -> Reduced glutathione + H+ + (R)-lactate | cytosol | 3.1.2.6 | 469621.3.peg.373 | -
Lactoylglutathione Lyase | Reduced glutathione + methylglyoxal -> (R)-S-lactoylglutathionate(1-) | cytosol | 4.4.1.5 | 469621.3.peg.1634 | -
D-lactate dehydrogenase | (R)-lactate + Ubiquinone-8 -> pyruvate + Ubiquinol-8 | cytosol | - | 469621.3.peg.2052 or 469621.3.peg.942 | -

Subsystem: Pyruvate metabolism